Tryptophan metabolism - Campylobacter jejuni subsp. jejuni M1
KEGG pathway cjm00380
Organism: Campylobacter jejuni subsp. jejuni M1 (Prokaryotes > Bacteria > Campylobacterota > Campylobacter)
Projected from a reference pathway through KEGG orthologs, so not all of it need apply to this organism.
Class: Metabolism > Amino acid metabolism

## Reactions
- 3-Hydroxyanthranilate => Cinnavalininate. 2 3-Hydroxyanthranilate + 4 Oxygen <=> Cinnavalininate + 2 Superoxide + 2 Hydrogen peroxide + 2 H+ (R02670, EC 1.11.1.6). Catalysed by catalase: katA (CJM1_1346).
- 3-Indoleacetonitrile => Indole-3-acetate. 3-Indoleacetonitrile + 2 H2O <=> Indole-3-acetate + Ammonia (R03093, EC 3.5.5.1). Catalysed by nitrilase: CJM1_1034.
